One subsystem of Model Exported from COBRA Toolbox (emilpaulitz/PCM), a genome-scale metabolic model of an organism or community that the file does not name: 10 reactions and 15 genes.

1. 2-(Nomega-L-arginino)succinate arginine-lyase (fumarate-forming), EC 4.3.2.1
   N-(L-Arginino)succinate ⇌ L-Arginine + 2 H+, proton + Fumarate  (chloroplast)

2. N2-Acetyl-L-ornithine:L-glutamate N-acetyltransferase, EC 2.3.1.35
   Glutamate + H+, proton + N-Acetylornithine → L-Ornithine + N-Acetyl-L-glutamate  (chloroplast)
   Genes: LOC117840639

3. Carbamoyl-phosphate:L-ornithine carbamoyltransferase, EC 2.1.3.3
   L-Ornithine + Carbamoyl phosphate ⇌ Orthophosphate + L-Citrulline  (chloroplast)
   Genes: LOC117834744

4. L-Citrulline:L-aspartate ligase (AMP-forming), EC 6.3.4.5
   Adenosine 5-triphosphate + Aspartate + L-Citrulline → Diphosphate, Pyrophosphate + Adenosine 5-monophosphate + N-(L-Arginino)succinate  (chloroplast)
   Genes: LOC117849928

5. ATP:N-acetyl-L-glutamate 5-phosphotransferase, EC 2.7.2.8
   Adenosine 5-triphosphate + H+, proton + N-Acetyl-L-glutamate ⇌ Adenosine 5-diphosphate + N-Acetyl-L-glutamate 5-phosphate  (chloroplast)
   Genes: LOC117862460 or LOC117865379

6. N-acetyl-L-glutamate-5-semialdehyde:NADP+ 5-oxidoreductase (phosphrylating), EC 1.2.1.38
   NADP+ + Orthophosphate + H+, proton + N-Acetyl-L-glutamate 5-semialdehyde ⇌ NADPH + N-Acetyl-L-glutamate 5-phosphate  (chloroplast)
   Genes: LOC117839750

7. acetyl-CoA:L-glutamate N-acetyltransferase, EC 2.3.1.1
   [FA0705] CoA 2:0 [Acetyl coenzyme A] + Glutamate + H+, proton ⇌ CoA + N-Acetyl-L-glutamate  (chloroplast)
   Genes: LOC117840639 or LOC117842490

8. N2-Acetyl-L-ornithine:2-oxoglutarate aminotransferase, EC 2.6.1.11
   alpha-Ketoglutarate, 2-Oxoglutarate + H+, proton + N-Acetylornithine ⇌ Glutamate + N-Acetyl-L-glutamate 5-semialdehyde  (chloroplast)
   Genes: LOC117850888

9. Gln synthetase, EC 6.3.1.2
   Adenosine 5-triphosphate + Ammonia + Glutamate → Adenosine 5-diphosphate + Orthophosphate + Glutamine + H+, proton  (chloroplast)
   Genes: LOC117850814 or lcl_NC_048263.1_prot_XP_034572632.1_3637 or lcl_NC_048265.1_prot_XP_034588583.1_304 or lcl_NC_048271.1_prot_XP_034573834.1_1242 or lcl_NC_048271.1_prot_XP_034577227.1_5485

10. CBP synthase, EC 6.3.5.5
   H2O, water + 2 Adenosine 5-triphosphate + Glutamine + Bicarbonate → 2 Adenosine 5-diphosphate + Orthophosphate + Glutamate + 2 H+, proton + Carbamoyl phosphate  (chloroplast)
   Genes: lcl_NC_048267.1_prot_XP_034598072.1_2379 and At3g27740

Subsystem: MetaCyc:L-arginine biosynthesis II (acetyl cycle)